One subsystem of AGORA2 Enterococcus faecium E0120, a genome-scale metabolic model of Enterococcus faecium E0120, version 2.01: 13 reactions and 15 genes.

1. 5-deoxyadenosine nuclosidase
   5-Deoxyadenosine + H2O => 5-deoxyribose + Adenine  (cytosol)

2. Agmantine deiminase, EC 3.5.3.12
   agmatinium(2+) + H2O => N-Carbamoylputrescine + Ammonium  (cytosol)
   Genes: OGA_RS16800

3. Arginine deiminase, EC 3.5.3.6
   L-arginine + H2O => L-citrulline + Ammonium  (cytosol)
   Genes: OGA_RS10220

4. Carbamate kinase, EC 2.7.2.2
   ATP + CO2 + Ammonium <=> ADP + Carbamoyl phosphate + 2 H+  (cytosol)
   Genes: OGA_RS10210 or OGA_RS16805

5. L-Erythro-4-Hydroxyglutamate:2-Oxoglutarate Aminotransferase, EC 2.6.1.1
   2-Oxoglutarate + erythro-4-hydroxy-L-glutamate(1-) => 4-hydroxy-2-oxoglutarate(2-) + L-glutamate  (cytosol)
   Genes: OGA_RS12490 or OGA_RS10935 or OGA_RS11555

6. 2-dehydro-3-deoxy-phosphogluconate aldolase, EC 4.1.2.14
   4-hydroxy-2-oxoglutarate(2-) <=> glyoxylate + Pyruvate  (cytosol)
   Genes: (OGA_RS06540 or OGA_RS14270) and OGA_RS14270

7. glutamate 5-kinase, EC 2.7.2.11
   ATP + L-glutamate => ADP + L-Glutamate 5-phosphate  (cytosol)
   Genes: 1138881.3.2483.peg

8. Glutamate-5-semialdehyde dehydrogenase, reversible, EC 1.2.1.41
   L-Glutamate 5-phosphate + H+ + NADPH <=> L-Glutamate 5-semialdehyde + NADP+ + phosphate  (cytosol)
   Genes: 1138881.3.2482.peg

9. ornithine transacetylase, EC 2.3.1.35
   N(2)-acetyl-L-ornithine + L-glutamate <=> N-acetyl-L-glutamate(2-) + Ornithine  (cytosol)
   Genes: 1138881.3.1072_17.peg

10. ornithine cyclodeaminase, EC 4.3.1.12
   Ornithine => Ammonium + L-proline  (cytosol)
   Genes: 1138881.3.1090.peg

11. L-ProlineNADP+ 5-oxidoreductase, EC 1.5.1.2
   NADP+ + L-proline <=> 1-Pyrroline-5-carboxylate + 2 H+ + NADPH  (cytosol)
   Genes: OGA_RS18560

12. L-ProlineNAD+ 5-Oxidoreductase, EC 1.5.1.2, 1.5.99.8
   NAD+ + L-proline => 1-Pyrroline-5-carboxylate + 2 H+ + NADH  (cytosol)
   Genes: OGA_RS18560

13. methylthioadenosine nucleosidase, EC 3.2.2.16
   5-Methylthioadenosine + H2O => 5-Methylthio-D-ribose + Adenine  (cytosol)
   Genes: OGA_RS12555 and OGA_RS12555

Genes: OGA_RS16800, OGA_RS10220, OGA_RS10210, OGA_RS16805, OGA_RS06540, OGA_RS14270, OGA_RS12490, OGA_RS10935, OGA_RS11555, 1138881.3.2482.peg, 1138881.3.2483.peg, OGA_RS12555, 1138881.3.1090.peg, 1138881.3.1072_17.peg, OGA_RS18560

Subsystem: Arginine and proline metabolism